Pathway: Glycerophospholipid metabolism - Streptococcus suis SC84 (serotype 2)
KEGG pathway sss00564
Organism: Streptococcus suis SC84 (serotype 2) (Prokaryotes > Bacteria > Bacilli > Streptococcus)
Projected from a reference pathway through KEGG orthologs, so not all of it need apply to this organism.
Class: Metabolism > Lipid metabolism

Reactions
Phosphatidate => CDP-diacylglycerol. CTP + Phosphatidate <=> Diphosphate + CDP-diacylglycerol (R01799, EC 2.7.7.41). Catalysed by phosphatidate cytidylyltransferase: SSUSC84_1777.
1,2-Diacyl-sn-glycerol => Phosphatidate. ATP + 1,2-Diacyl-sn-glycerol <=> ADP + Phosphatidate (R02240, EC 2.7.1.107). Catalysed by diacylglycerol kinase (ATP): yegS (SSUSC84_1059).
sn-Glycero-3-phosphocholine => sn-Glycerol 3-phosphate + Choline. sn-Glycero-3-phosphocholine + H2O <=> Choline + sn-Glycerol 3-phosphate (R01030, EC 3.1.4.46). Catalysed by glycerophosphoryl diester phosphodiesterase: SSUSC84_0175.
sn-Glycerol 3-phosphate <=> Glycerone phosphate. sn-Glycerol 3-phosphate + NAD+ <=> Glycerone phosphate + NADH + H+ (R00842, EC 1.1.1.94). Catalysed by glycerol-3-phosphate dehydrogenase (NAD(P)+): gpsA (SSUSC84_1849).
1-Acyl-sn-glycerol 3-phosphate => Phosphatidate. Phosphatidate + CoA <=> 1-Acyl-sn-glycerol 3-phosphate + Acyl-CoA (R02241, EC 2.3.1.51). Catalysed by 1-acyl-sn-glycerol-3-phosphate acyltransferase: SSUSC84_0582.
sn-Glycerol 3-phosphate <=> Glycerone phosphate. sn-Glycerol 3-phosphate + NADP+ <=> Glycerone phosphate + NADPH + H+ (R00844, EC 1.1.1.94). Catalysed by glycerol-3-phosphate dehydrogenase (NAD(P)+): gpsA.
sn-Glycerol 3-phosphate <=> Glycerone phosphate. sn-Glycerol 3-phosphate + Oxygen <=> Glycerone phosphate + Hydrogen peroxide (R00846, EC 1.1.3.21). Catalysed by alpha-glycerophosphate oxidase: glpO (SSUSC84_0642).
sn-Glycerol 3-phosphate => 1-Acyl-sn-glycerol 3-phosphate. Acyl phosphate + sn-Glycerol 3-phosphate <=> 1-Acyl-sn-glycerol 3-phosphate + Orthophosphate (R12241, EC 2.3.1.275). Catalysed by acyl phosphate:glycerol-3-phosphate acyltransferase: SSUSC84_0674.
sn-Glycero-3-phosphoethanolamine => Ethanolamine + sn-Glycerol 3-phosphate. sn-Glycero-3-phosphoethanolamine + H2O <=> Ethanolamine + sn-Glycerol 3-phosphate (R01470, EC 3.1.4.46). Catalysed by glycerophosphoryl diester phosphodiesterase: SSUSC84_0175.
CDP-diacylglycerol => Phosphatidylglycerophosphate. CDP-diacylglycerol + sn-Glycerol 3-phosphate <=> CMP + Phosphatidylglycerophosphate (R01801, EC 2.7.8.5). Catalysed by CDP-diacylglycerol---glycerol-3-phosphate 3-phosphatidyltransferase: pgsA (SSUSC84_1972).
Phosphatidylglycerol => Cardiolipin. 2 Phosphatidylglycerol <=> Cardiolipin + Glycerol (R07390, EC 2.7.8.-). Catalysed by cardiolipin synthase A/B: SSUSC84_1175.

Compounds on the reference map, across all species
Acyl-CoA; Acetaldehyde; sn-Glycerol 3-phosphate; Glycerone phosphate; Choline; Phosphatidylcholine; Ethanolamine; CDP-diacylglycerol; CDP-choline; Phosphatidylglycerol; Ethanolamine phosphate; Phosphatidylethanolamine; Phosphatidate; CDP-glycerol; CDP-ethanolamine; Choline phosphate; sn-Glycerol 1-phosphate; 1,2-Diacyl-sn-glycerol; sn-Glycero-3-phosphocholine; 1-Acyl-sn-glycerol 3-phosphate; 1-Phosphatidyl-D-myo-inositol; N-Methylethanolamine phosphate; sn-Glycero-3-phosphoethanolamine; Phosphatidyl-N-methylethanolamine; Acetylcholine; Phosphatidylserine; Acylglycerone phosphate; 1-Acylglycerophosphoinositol; L-Serine-phosphoethanolamine; Phosphatidylglycerophosphate; 2-Acyl-sn-glycerol 3-phosphate; 1-Acyl-sn-glycero-3-phosphocholine; 2-Acyl-sn-glycero-3-phosphocholine; Phosphatidyl-N-dimethylethanolamine; 1-Acyl-sn-glycero-3-phosphoethanolamine; 3-(O-Geranylgeranyl)-sn-glycerol 1-phosphate; 2,3-Bis-(O-geranylgeranyl)-sn-glycerol 1-phosphate; 2-Acyl-sn-glycero-3-phosphoethanolamine; 2-Acyl-sn-glycero-3-phosphoserine; Aminoacyl-phosphatidylglycerol; Cardiolipin; Triethanolamine; Diethanolamine; Phosphodimethylethanolamine; CDP-2,3-bis-(O-geranylgeranyl)-sn-glycerol; 1-Acyl-sn-glycero-3-phosphoserine; 1-Acyl-sn-glycero-3-phosphoglycerol; Monolysocardiolipin; Diacylglycerylhomoserine; Diacylglyceryl-N,N,N-trimethylhomoserine; 2,3-Bis-(O-geranylgeranyl)-sn-glycero-1-phospho-L-serine; 2,3-Bis-(O-phytanyl)-sn-glycerol 1-phosphate
